SRR9206195.asm1 (Gibbons-Lab/2021_microbiome_course_data): Murein Biosynthesis
Organism: an organism or community that the file does not name
8 reactions and 5 genes.
The model file names no subsystems; reactions are grouped by the subsystem or pathway that their identifiers have in BiGG, VMH, KEGG or MetaCyc, so a group may be only a fragment of its pathway.

1. Murein polymerizing transglycosylase
   2 Undecaprenyl-diphospho-N-acetylmuramoyl-(N-acetylglucosamine)-L-ala-D-glu-meso-2,6-diaminopimeloyl-D-ala-D-ala [cytosol] → 2 H+ [cytosol] + Two linked disacharide pentapeptide murein units (uncrosslinked, middle of chain) [periplasm] + 2 Undecaprenyl diphosphate [cytosol]
   Genes: k141_0_203 or k141_39_22 or k141_66_397 or (k141_0_203 and k141_39_22) or (k141_0_203 and k141_66_397)

2. Murein crosslinking transpeptidase 1A:(A2pm->D-ala) (periplasm)
   Two linked disacharide pentapeptide murein units (uncrosslinked, middle of chain) → D-Alanine + Two disacharide linked murein units, pentapeptide crosslinked tetrapeptide (A2pm->D-ala) (middle of chain)  (periplasm)
   Genes: k141_0_204 or k141_50_419 or k141_66_397 or (k141_50_419 and k141_66_397)

3. Murein L,D-carboxypeptidase (murein5px4p) (periplasm), EC 3.4.17.13
   H2O + Two disacharide linked murein units, pentapeptide crosslinked tetrapeptide (A2pm->D-ala) (middle of chain) → D-Alanyl-D-alanine + Two disacharide linked murein units, tripeptide crosslinked tetrapeptide (A2pm->D-ala) (middle of chain)  (periplasm)

4. Murein crosslinking transpeptidase 1B:(A2pm->A2pm) (periplasm)
   Two linked disacharide pentapeptide murein units (uncrosslinked, middle of chain) → D-Alanyl-D-alanine + Two disacharide linked murein units, pentapeptide corsslinked tripeptide (A2pm->A2pm) (middle of chain)  (periplasm)
   Genes: k141_0_204 or k141_50_419 or k141_66_397

5. Murein L,D-carboxypeptidase (murein5px3p) (periplasm), EC 3.4.17.13
   H2O + Two disacharide linked murein units, pentapeptide corsslinked tripeptide (A2pm->A2pm) (middle of chain) → D-Alanyl-D-alanine + Two disacharide linked murein units, tripeptide crosslinked tripeptide (A2pm->A2pm) (middle of chain)  (periplasm)

6. Murein polymerizing transglycosylase 2 (three linked units)
   Two linked disacharide pentapeptide murein units (uncrosslinked, middle of chain) [periplasm] + Undecaprenyl-diphospho-N-acetylmuramoyl-(N-acetylglucosamine)-L-ala-D-glu-meso-2,6-diaminopimeloyl-D-ala-D-ala [cytosol] → H+ [cytosol] + Three linked disacharide pentapeptide murein units (uncrosslinked, middle of chain) [periplasm] + Undecaprenyl diphosphate [cytosol]
   Genes: k141_0_203 or k141_39_22 or k141_66_397 or (k141_0_203 and k141_39_22) or (k141_0_203 and k141_66_397)

7. Murein crosslinking transpeptidase 1A:(A2pm->D-ala) (periplasm)
   Three linked disacharide pentapeptide murein units (uncrosslinked, middle of chain) → 2 D-Alanine + Three disacharide linked murein units (pentapeptide crosslinked tetrapeptide (A2pm->D-ala) tetrapeptide corsslinked tetrapeptide (A2pm->D-ala)) (middle of chain)  (periplasm)
   Genes: k141_0_204 or k141_50_419 or k141_66_397 or (k141_50_419 and k141_66_397)

8. Murein D,D-carboxypeptidase (murein5px4px4p) (periplasm), EC 3.4.16.4
   H2O + Three disacharide linked murein units (pentapeptide crosslinked tetrapeptide (A2pm->D-ala) tetrapeptide corsslinked tetrapeptide (A2pm->D-ala)) (middle of chain) → D-Alanine + Three disacharide linked murein units (tetrapeptide crosslinked tetrapeptide (A2pm->D-ala) & tetrapeptide corsslinked tetrapeptide (A2pm->D-ala)) (middle of chain)  (periplasm)

Genes: k141_0_204, k141_50_419, k141_66_397, k141_0_203, k141_39_22